# Degradation of aromatic compounds - Streptococcus sp. NPS 308
KEGG pathway strn01220
Organism: Streptococcus sp. NPS 308 (Prokaryotes > Bacteria > Bacilli > Streptococcus)
Genes are placed on KEGG's reference pathway by orthology. The organism may not use every step.
Class: Pathway map

## Reactions
Catechol => 2-Hydroxymuconate semialdehyde. Catechol + Oxygen <=> 2-Hydroxymuconate semialdehyde (R00816, EC 1.13.11.2). Catalysed by catechol 2,3-dioxygenase: catE (SNAG_0120).
2-Hydroxymuconate <=> gamma-Oxalocrotonate (R03966, EC 5.3.2.6). Catalysed by 4-oxalocrotonate tautomerase: xylH (SNAG_1060).
Acetaldehyde => Acetyl-CoA. Acetaldehyde + CoA + NAD+ <=> Acetyl-CoA + NADH + H+ (R00228, EC 1.2.1.10). Catalysed by acetaldehyde dehydrogenase / alcohol dehydrogenase: adhE (SNAG_0255).
4-Methylcatechol => 2-Hydroxy-5-methyl-cis,cis-muconic semialdehyde. 4-Methylcatechol + Oxygen <=> 2-Hydroxy-5-methyl-cis,cis-muconic semialdehyde (R05295, EC 1.13.11.2). Catalysed by catechol 2,3-dioxygenase: catE.
2-Hydroxy-5-methyl-cis,cis-muconate <=> 2-Oxo-5-methyl-cis-muconate (R05389, EC 5.3.2.6). Catalysed by 4-oxalocrotonate tautomerase: xylH.
2,3-Dihydroxytoluene => 2-Hydroxy-6-keto-2,4-heptadienoate. 2,3-Dihydroxytoluene + Oxygen <=> 2-Hydroxy-6-keto-2,4-heptadienoate (R04089, EC 1.13.11.2). Catalysed by catechol 2,3-dioxygenase: catE.
3-Vinylcatechol => 2-Hydroxy-6-oxoocta-2,4,7-trienoate. 3-Vinylcatechol + Oxygen <=> 2-Hydroxy-6-oxoocta-2,4,7-trienoate (R05404, EC 1.13.11.2). Catalysed by catechol 2,3-dioxygenase: catE.
1-Hydroxymethylnaphthalene => 1-Naphthaldehyde. 1-Hydroxymethylnaphthalene + NAD+ <=> 1-Naphthaldehyde + NADH + H+ (R06917, EC 1.1.1.1). Catalysed by acetaldehyde dehydrogenase / alcohol dehydrogenase: adhE.
(2-Naphthyl)methanol => 2-Naphthaldehyde. (2-Naphthyl)methanol + NAD+ <=> 2-Naphthaldehyde + NADH + H+ (R06927, EC 1.1.1.1). Catalysed by acetaldehyde dehydrogenase / alcohol dehydrogenase: adhE.
